Synthesis and degradation of ketone bodies in an organism or community that the file does not name
Subsystem of model (C-CoMP-STC/GEM-mit1002), a genome-scale metabolic model of an organism or community that the file does not name. It holds 3 reactions and 2 genes.
The model file names no subsystems; reactions are grouped by the subsystem or pathway that their identifiers have in BiGG, VMH, KEGG or MetaCyc, so a group may be only a fragment of its pathway.

1. (R)-3-Hydroxybutanoate:NAD+ oxidoreductase, EC 1.1.1.30
   NAD + (R)-3-Hydroxybutanoate <=> NADH + H+ + Acetoacetate  (cytosol)
   Genes: GCF_001077695.1_assembly_NZ_JXRW01000012.1_38_CDS

2. (S)-3-hydroxy-3-methylglutaryl-CoA acetoacetate-lyase (acetyl-CoA-forming), EC 4.1.3.4
   HMG-CoA <=> Acetyl-CoA + Acetoacetate  (cytosol)
   Genes: GCF_001077695.1_assembly_NZ_JXRW01000008.1_56_CDS

3. succinyl-CoA:acetoacetate CoA-transferase, EC 2.8.3.5
   Succinate + Acetoacetyl-CoA => Succinyl-CoA + Acetoacetate  (cytosol)

Genes: GCF_001077695.1_assembly_NZ_JXRW01000012.1_38_CDS, GCF_001077695.1_assembly_NZ_JXRW01000008.1_56_CDS